Alternate Carbon and Nitrogen source, Nucleotide Metabolism in an organism or community that the file does not name
Subsystem of 17522 (SBRG/Pseudomonas_putida_GEMs), a genome-scale metabolic model of an organism or community that the file does not name. It holds 5 reactions and 5 genes.
The model file names no subsystems; reactions are grouped by the subsystem or pathway that their identifiers have in BiGG, VMH, KEGG or MetaCyc, so a group may be only a fragment of its pathway.

reaction | equation | compartment | EC | gene rule | PMID
beta ureidopropionase | 3-Ureidoisobutyrate + H2O + 2 H+ → L-3-Amino-isobutanoate + CO2 + Ammonium | cytosol | 3.5.1.6 | PP_4034 | -
2 oxo 4 hydroxy 4 carboxy 5 ureidoimidazoline decarboxylase | 5-Hydroxy-2-oxo-4-ureido-2,5-dihydro-1H-imidazole-5-carboxylate + H+ → Allantoin + CO2 | cytosol | - | PP_4287 | -
allantoin racemase | Allantoin (alltn__R_c) ⇌ Allantoin (alltn_c) | cytosol | 5.1.99.3 | PP_4310 | -
2 oxo 4 hydroxy 4 carboxy 5 ureidoimidazoline decarboxylase alltn R producing | 5-Hydroxy-2-oxo-4-ureido-2,5-dihydro-1H-imidazole-5-carboxylate + H+ → Allantoin + CO2 | cytosol | - | PP_s0001 | -
uricase | H2O + O2 + Urate → 5-Hydroxyisourate + Hydrogen peroxide + H+ | cytosol | 1.7.3.3 | PP_3099 | -